One subsystem of Peptostreptococcus_stomatis_DSM_17678 (opencobra/cobratoolbox), a genome-scale metabolic model of Peptostreptococcus stomatis DSM 17678: 7 reactions and 10 genes.

1. 4-Hydroxy-L-threonine synthase, EC 4.2.3, 4.2.3.1
   H2O + O-Phospho-4-hydroxy-L-threonine => phosphate + 4-Hydroxy-L-threonine  (cytosol)
   Genes: g.2602.peg.984

2. Erythrose 4-phosphate dehydrogenase, EC 1.2.1.72
   H2O + NAD+ + D-Erythrose 4-phosphate <=> 2 H+ + NADH + 4-Phospho-D-erythronate  (cytosol)
   Genes: 596315.3.peg.1733 or 596315.3.peg.1734 or 596315.3.peg.462

3. Erythronate 4-phosphate (4per) dehydrogenase, EC 1.1.1.290
   NAD+ + 4-Phospho-D-erythronate <=> H+ + NADH + 2-Oxo-3-hydroxy-4-phosphobutanoate  (cytosol)
   Genes: 596315.3.peg.1441 or 596315.3.peg.1705

4. Pyridoxine biosynthesis glutamine amidotransferase
   L-glutamine + D-ribulose 5-phosphate(2-) + Glyceraldehyde 3-phosphate => 3 H2O + H+ + L-glutamate(1-) + phosphate + Pyridoxal 5'-phosphate  (cytosol)
   Genes: 596315.3.peg.1679

5. pyridoxamine kinase, EC 2.7.1.35
   ATP + Pyridoxamine => H+ + ADP + Pyridoxamine 5'-phosphate  (cytosol)
   Genes: g.2602.peg.253 or g.2602.peg.857

6. pyridoxal kinase, EC 2.7.1.35
   ATP + Pyridoxal => H+ + ADP + Pyridoxal 5'-phosphate  (cytosol)
   Genes: 596315.3.peg.128

7. pyridoxine kinase, EC 2.7.1.35
   ATP + Pyridoxine => H+ + ADP + Pyridoxine 5'-phosphate  (cytosol)
   Genes: g.2602.peg.253 or g.2602.peg.857

Genes: g.2602.peg.984, 596315.3.peg.1733, 596315.3.peg.1734, 596315.3.peg.462, 596315.3.peg.1441, 596315.3.peg.1705, 596315.3.peg.1679, g.2602.peg.253, g.2602.peg.857, 596315.3.peg.128

Subsystem: Vitamin B6 metabolism